109790.33 (emmamglass/ProbioticsAndWomensHealth): Alanine, aspartate and glutamate metabolism
Organism: Lactobacillus jensenii
13 reactions and 14 genes.
The model file names no subsystems; reactions are grouped by the subsystem or pathway that their identifiers have in BiGG, VMH, KEGG or MetaCyc, so a group may be only a fragment of its pathway.
The model names genes by KEGG entries, such as lje:BUE77_07450. These are probably homologs, not this organism's own genes.

- 4-Oxobutanoate + H2O + NADP <-> Succinate + NADPH + 2 H+ in the cytosol. Succinate-Semialdehyde Dehydrogenase (Nad(P)+) (EC 1.2.1.16, 1.2.1.79), encoded by lje:BUE77_07450.
- H2O + NAD + 4-Oxobutanoate <-> NADH + Succinate + 2 H+ in the cytosol. Succinate-semialdehyde dehydrogenase (EC 1.2.1.16, 1.2.1.24), encoded by lje:BUE77_07450.
- 2-Oxoglutarate + L-Alanine <-> Pyruvate + L-Glutamate in the cytosol. ALT (EC 2.6.1.2), encoded by lrn:CMV25_06685.
- L-Glutamine + D-fructose-6-phosphate <-> D-Glucosamine phosphate + L-Glutamate in the cytosol. Glucosamine--Fructose-6-Phosphate Aminotransferase (Isomerizing) (EC 2.6.1.16), encoded by lje:BUE77_05155.
- ATP + NH3 + L-Glutamate -> ADP + Phosphate + L-Glutamine + H+ in the cytosol. Glutamate-Ammonia Ligase (EC 6.3.1.2), encoded by lje:BUE77_06250.
- H2O + L-Glutamine -> NH3 + L-Glutamate in the cytosol. GLUN (EC 3.5.1.2, 3.5.1.38, 6.3.5.4), encoded by bpb:bpr_I2540 or lje:BUE77_05005 or lje:BUE77_05010 or haxi:HAALTHF_04080n.
- 1-Pyrroline-5-carboxylate + 2 H2O + NADP <-> NADPH + L-Glutamate + H+ in the cytosol. (S)-1-Pyrroline-5-Carboxylate:Nadp+ Oxidoreductase (EC 1.5.1.12), no gene assigned.
- L-Aspartate + H2O + ATP + L-Glutamine -> L-Asparagine + PPi + AMP + L-Glutamate + 2 H+ in the cytosol. AS (EC 6.3.5.4), encoded by lje:BUE77_01255.
- 2-Oxo acid + L-Asparagine <-> 2-Oxosuccinamate + L-Amino acid in the cytosol. L-Asparagine:2-oxo-acid aminotransferase (EC 2.6.1.14), encoded by lhw:BSQ49_04805.
- H2O + L-Asparagine -> NH3 + L-Aspartate in the cytosol. ASNN (EC 3.5.1.1, 3.5.1.38), encoded by lec:LGMK_02530.
- ATP + NH3 + L-Aspartate -> PPi + AMP + 2 H+ + L-Asparagine in the cytosol. L-Aspartate:ammonia ligase (AMP-forming) (EC 6.3.1.1, 6.3.5.4), encoded by lje:BUE77_05625.
- L-Aspartate <-> D-Aspartate in the cytosol. Aspartate Racemase (EC 5.1.1.13), encoded by lje:BUE77_07710.
- L-Argininosuccinate <-> Fumarate + L-Arginine in the cytosol. 2-(Nomega-L-arginino)succinate arginine-lyase (fumarate-forming) (EC 4.3.2.1), encoded by dav:DESACE_00540.

Genes: bpb:bpr_I2540, lje:BUE77_05005, lje:BUE77_05010, haxi:HAALTHF_04080n, lje:BUE77_01255, lhw:BSQ49_04805, lje:BUE77_05625, lje:BUE77_07450, lje:BUE77_05155, lrn:CMV25_06685, dav:DESACE_00540, lje:BUE77_06250, lec:LGMK_02530, lje:BUE77_07710